Chlorocyclohexane and chlorobenzene degradation in Staphylococcus warneri
Subsystem of 1292.160 (emmamglass/PATHGENN), a genome-scale metabolic model of Staphylococcus warneri. It holds 9 reactions and 7 genes.
The model file names no subsystems; reactions are grouped by the subsystem or pathway that their identifiers have in BiGG, VMH, KEGG or MetaCyc, so a group may be only a fragment of its pathway.
The model names genes by KEGG entries, such as tba:TERMP_01225. These are probably homologs, not this organism's own genes.

1. Chloroacetic acid halidohydrolase, EC 3.8.1.2, 3.8.1.3
   H2O + Chloroacetic acid <-> Cl- + H+ + Glycolate  (cytosol)
   Genes: tba:TERMP_01225 or mpz:Marpi_2116 or lfu:HR49_09695

2. rxn03706, EC 1.13.11.2
   4-Chlorocatechol + O2 -> 5-Chloro-2-hydroxymuconic semialdehyde + H+  (cytosol)
   Genes: sdo:SD1155_08130 or swa:A284_01915

3. rxn02969, EC 1.13.11.1
   4-Chlorocatechol + O2 -> 3-Chloro-cis,cis-muconate + 2 H+  (cytosol)
   Genes: vin:AKJ08_1889

4. tetrachlorocatechol:oxygen 1,2-oxidoreductase, EC 1.13.11.1
   Tetrachloro-1,2-benzenediol + O2 -> Tetrachloro-cis,cis-muconate + H+  (cytosol)
   Genes: vin:AKJ08_1889

5. 4-carboxymethylenebut-2-en-4-olide lactonohydrolase, EC 3.1.1.45
   trans-4-Carboxymethylenebut-2-en-4-olide + H2O <-> Maleylacetate + H+  (cytosol)
   Genes: llu:AKJ09_01258

6. 4-Carboxymethylenebut-2-en-4-olide lactonohydrolase, EC 3.1.1.45
   4-Carboxymethylenebut-2-en-4-olide + H2O <-> H+ + Maleylacetate  (cytosol)
   Genes: llu:AKJ09_01258

7. 4-carboxymethylenebut-2-en-4-olide lactonohydrolase, EC 3.1.1.45
   2,5-Dichloro-carboxymethylenebut-2-en-4-olide + H2O -> 2,5-Dichloro-4-oxohex-2-enedioate + H+  (cytosol)
   Genes: llu:AKJ09_01258

8. 2,3,5-trichlorodienelactone lactonohydrolase, EC 3.1.1.45
   2,3,5-Trichlorodienelactone + H2O -> 2,3,5-Trichloromaleylacetate + H+  (cytosol)
   Genes: llu:AKJ09_01258

9. Protoanemonin lactonohydrolase, EC 3.1.1.45
   Protoanemonin + H2O <-> cis-Acetylacrylate + H+  (cytosol)
   Genes: llu:AKJ09_01258

Genes: tba:TERMP_01225, mpz:Marpi_2116, lfu:HR49_09695, sdo:SD1155_08130, swa:A284_01915, vin:AKJ08_1889, llu:AKJ09_01258